One subsystem of SRR9221915.asm1 (Gibbons-Lab/2021_microbiome_course_data), a genome-scale metabolic model of an organism or community that the file does not name: 53 reactions and 9 genes.
The model file names no subsystems; reactions are grouped by the subsystem or pathway that their identifiers have in BiGG, VMH, KEGG or MetaCyc, so a group may be only a fragment of its pathway.

1. 1,3-propanediol transporter via diffusion (extracellular to periplasm)
   1,3-Propanediol [extracellular space] <=> 1,3-Propanediol [periplasm]

2. 2 5 diketo D gluconate transport via diffusion  extracellular to periplasm
   2,5-diketo-D-gluconate [extracellular space] <=> 2,5-diketo-D-gluconate [periplasm]

3. Ketogluconate transport via diffusion  extracellular to periplasm
   2-Dehydro-D-gluconate [extracellular space] <=> 2-Dehydro-D-gluconate [periplasm]

4. P-aminobenzoyl glutamate transport via diffusion (extracellular to periplasm)
   4-aminobenzoyl-glutamate [extracellular space] <=> 4-aminobenzoyl-glutamate [periplasm]

5. L Alaninylhistidine transport via diffusion  extracellular to periplasm
   L alaninylhistidine [extracellular space] <=> L alaninylhistidine [periplasm]

6. L Alaninylleucine transport via diffusion  extracellular to periplasm
   L alaninylleucine [extracellular space] <=> L alaninylleucine [periplasm]

7. L Alaninylthreonine transport via diffusion  extracellular to periplasm
   L alaninylthreonine [extracellular space] <=> L alaninylthreonine [periplasm]

8. L Alaninyltryptophan transport via diffusion  extracellular to periplasm
   L alaninyltryptophan [extracellular space] <=> L alaninyltryptophan [periplasm]

9. Ampicilin transport  extracellular
   Ampicillin [extracellular space] <=> Ampicillin [periplasm]

10. Cellulose export system
   Cellulose (n=4 repeating units) [periplasm] => Cellulose (n=4 repeating units) [extracellular space]

11. Cinnamic acid transport  diffusion  extra organism
   Trans-Cinnamate [extracellular space] <=> Trans-Cinnamate [periplasm]

12. Chloramphenicol transport via TolC system
   Chloramphenicol [periplasm] + H+ [periplasm] => Chloramphenicol [extracellular space] + H+ [cytosol]
   Genes: (k141_15_43 and k141_15_44) or (k141_25_120 and k141_25_121)

13. Co transport via diffusion (extracellular to periplasm)
   Carbon monoxide [extracellular space] <=> Carbon monoxide [periplasm]
   Genes: none (spontaneous)

14. Doxorubicin transport via TolC system
   Doxorubicin [periplasm] + H+ [periplasm] => Doxorubicin [extracellular space] + H+ [cytosol]
   Genes: k141_25_120 and k141_25_121

15. FAD transport, outer membrane
   FAD [periplasm] <=> FAD [extracellular space]

16. Ferric-dicitrate transport via ton system (extracellular)
   Fe(III)dicitrate [extracellular space] + H+ [periplasm] => Fe(III)dicitrate [periplasm] + H+ [cytosol]
   Genes: k141_19_13 or k141_19_2 or k141_19_37 or k141_37_41

17. Fe-enterobactin transport via ton system (extracellular)
   Fe-enterobactin [extracellular space] + H+ [periplasm] => Fe-enterobactin [periplasm] + H+ [cytosol]
   Genes: k141_62_97

18. Fusidic acid transport via TolC system
   Fusidic acid [periplasm] + H+ [periplasm] => Fusidic acid [extracellular space] + H+ [cytosol]
   Genes: k141_25_120 and k141_25_121

19. L Glycinylglutamine transport via diffusion  extracellular to periplasm
   L glycinylglutamine [extracellular space] <=> L glycinylglutamine [periplasm]

20. L Histidinylglycine transport via diffusion  extracellular to periplasm
   L glycinylglutamate [extracellular space] <=> L glycinylglutamate [periplasm]

21. L Glycinylglycine transport via diffusion  extracellular to periplasm
   Glycylglycine [extracellular space] <=> Glycylglycine [periplasm]

22. L Glycinylmethionine transport via diffusion  extracellular to periplasm
   L Glycinylmethionine [extracellular space] <=> L Glycinylmethionine [periplasm]

23. L GlyPhe transport via diffusion  extracellular to periplasm
   Glycylphenylalanine [extracellular space] <=> Glycylphenylalanine [periplasm]

24. L Glycinylserine transport via diffusion  extracellular to periplasm
   L glycinylserine [extracellular space] <=> L glycinylserine [periplasm]

25. L Histidinylglycine transport via diffusion  extracellular to periplasm
   L histidinylglycine [extracellular space] <=> L histidinylglycine [periplasm]

26. L Histidinylhistidine transport via diffusion  extracellular to periplasm
   L histidinylhistidine [extracellular space] <=> L histidinylhistidine [periplasm]

27. Indole 3 acetate transport  exterior
   Indole 3 acetate [periplasm] <=> Indole 3 acetate [extracellular space]

28. Leucylleucine transport via diffusion  extracellular to periplasm
   Leucylleucine [extracellular space] <=> Leucylleucine [periplasm]

29. Maltohexaose transport via diffusion (extracellular to periplasm) irreversible
   Maltohexaose [extracellular space] => Maltohexaose [periplasm]

30. Cytosine transport in via diffusion
   5-Methylcytosine [extracellular space] <=> 5-Methylcytosine [periplasm]

31. M xylene  outer membrane porin transport
   M-Xylene [extracellular space] <=> M-Xylene [periplasm]

32. Nitrogen exchange, diffusion (extra-organism to periplasm)
   Nitrogen [extracellular space] <=> Nitrogen [periplasm]

33. Pentasulfonate transport via diffusion  extracellular to periplasm
   Pentanesulfonate [extracellular space] <=> Pentanesulfonate [periplasm]

34. Heme ton dependend transport system  extracellular to periplasm
   H+ [periplasm] + Protoheme [extracellular space] => H+ [cytosol] + Protoheme [periplasm]
   Genes: k141_62_97

35. Pentanoate transport via diffusion (extracellular to periplasm)
   Pentanoate [extracellular space] <=> Pentanoate [periplasm]

36. P xylene  outer membrane porin transport
   P-methyltoluene [extracellular space] <=> P-methyltoluene [periplasm]

37. R 3 Hydroxy acid transport diffusion C100  extracellular to periplasm
   3 hydroxydecanoic acid [periplasm] <=> 3 hydroxydecanoic acid [extracellular space]

38. R 3 Hydroxy acid transport diffusion C121d6  extracellular to periplasm
   3 Hydroxydodecanoic 6 en acid [periplasm] <=> 3 Hydroxydodecanoic 6 en acid [extracellular space]

39. R 3 Hydroxy acid transport diffusion C141d5 extracellularperiplasm
   3 hydroxy 5Z tetradecenic acid [periplasm] <=> 3 hydroxy 5Z tetradecenic acid [extracellular space]

40. R 3 Hydroxy acid transport diffusion C70  extracellular to periplasm
   3 hydroxyheptanoic acid [periplasm] <=> 3 hydroxyheptanoic acid [extracellular space]

41. R 3 Hydroxyphenyl acid transport diffusion C100  extracellularperiplasm
   3 Hydroxy 10 phenyldecanoic acid [periplasm] <=> 3 Hydroxy 10 phenyldecanoic acid [extracellular space]

42. R 3 Hydroxyphenyl acid transport diffusion C40  extracellularperiplasm
   3 Hydroxyphenylbutanoic acid [periplasm] <=> 3 Hydroxyphenylbutanoic acid [extracellular space]

43. R 3 Hydroxyphenyl acid transport diffusion C60  extracellularperiplasm
   3 Hydroxy 6 phenylhexanoic acid [periplasm] <=> 3 Hydroxy 6 phenylhexanoic acid [extracellular space]

44. R 3 Hydroxyphenyl acid transport diffusion C70  extracellularperiplasm
   3 Hydroxy 7 phenylheptanoic acid [periplasm] <=> 3 Hydroxy 7 phenylheptanoic acid [extracellular space]

45. R 3 Hydroxyacetylthio acid transport diffusion C40  extracellularperiplasm
   3 Hydroxy 4 acetylthiobutanoic acid [periplasm] <=> 3 Hydroxy 4 acetylthiobutanoic acid [extracellular space]

46. R 3 Hydroxyacetylthio acid transport diffusion C60  extracellularperiplasm
   3 Hydroxy 6acetylthiohexanoic acid [periplasm] <=> 3 Hydroxy 6acetylthiohexanoic acid [extracellular space]

47. Salmochelin S4 Fe III transport via ton system extracellular
   H+ [periplasm] + Salmochelin-S4-Fe-III [extracellular space] => H+ [cytosol] + Salmochelin-S4-Fe-III [periplasm]
   Genes: k141_62_97

48. Siroheme ton dependend transport system  extracellular to periplasm
   H+ [periplasm] + Siroheme [extracellular space] => H+ [cytosol] + Siroheme [periplasm]
   Genes: k141_62_97

49. Trinitrotoluene transport via diffusion  extracellular to periplasm  irreversible
   2 4 6 Trinitrotoluene [extracellular space] => 2 4 6 Trinitrotoluene [periplasm]

50. Toluene  outer membrane porin transport
   Toluene [extracellular space] <=> Toluene [periplasm]

51. Tetracycline transport via TolC system
   H+ [periplasm] + Tetracycline [periplasm] => H+ [cytosol] + Tetracycline [extracellular space]
   Genes: (k141_15_43 and k141_15_44) or (k141_25_120 and k141_25_121)

52. Novobiocin transport via diffusion (extracellular to periplasm)
   Novobiocin [extracellular space] <=> Novobiocin [periplasm]
   Genes: none (spontaneous)

53. Novobiocin transport via TolC system
   H+ [periplasm] + Novobiocin [periplasm] => H+ [cytosol] + Novobiocin [extracellular space]
   Genes: k141_25_120 and k141_25_121

Genes: k141_15_43, k141_15_44, k141_25_120, k141_25_121, k141_19_13, k141_19_2, k141_19_37, k141_37_41, k141_62_97

Subsystem: Transport, Outer Membrane